Reactions with no subsystem in an organism or community that the file does not name (part 75 of 106)
Subsystem of modelKMX_Glucoseoxidase (edkerk/pcSecYeastSpecies), a genome-scale metabolic model of an organism or community that the file does not name. It holds 17130 reactions and 738 genes.

15136. r_KLMA_30357_peptide_translation
   695 ATP + 1390 H2O + 695 GTP + 24 Val-tRNA(Val) + 25 Ile-tRNA(Ile) + 40 Leu-tRNA(Leu) + 3 Trp-tRNA(Trp) + 6 Met-tRNA(Met) + 4 Cys-tRNA(Cys) + 4 His-tRNA(His) + 13 Tyr-tRNA(Tyr) + 29 Ala-tRNA(Ala) + 18 Asn-tRNA(Asn) + 8 Gln-tRNA(Gln) + 22 Gly-tRNA(Gly) + 31 Lys-tRNA(Lys) + 15 Phe-tRNA(Phe) + 11 Pro-tRNA(Pro) + 30 Ser-tRNA(Ser) + 23 Thr-tRNA(Thr) + 10 Asp-tRNA(Asp) + 14 s_0428 + 17 s_0748 -> 1390 H+ + 695 ADP + 1390 phosphate + 695 GDP + 24 tRNA(Val), cytoplasmic + 25 tRNA(Ile), cytoplasmic + 40 tRNA(Leu), cytoplasmic + 3 tRNA(Trp), cytoplasmic + 6 tRNA(Met), cytoplasmic + 4 tRNA(Cys), cytoplasmic + 4 tRNA(His), cytoplasmic + 13 tRNA(Tyr), cytoplasmic + 29 tRNA(Ala), cytoplasmic + 18 tRNA(Asn), cytoplasmic + 8 tRNA(Gln), cytoplasmic + 22 tRNA(Gly), cytoplasmic + 31 tRNA(Lys), cytoplasmic + 15 tRNA(Phe), cytoplasmic + 11 tRNA(Pro), cytoplasmic + 30 tRNA(Ser), cytoplasmic + 23 tRNA(Thr), cytoplasmic + 10 tRNA(Asp), cytoplasmic + KLMA 30357 peptide + 14 s_1583 + 17 s_1591  (cytoplasm)

15137. r_KLMA_30365_peptide_translation
   689 ATP + 1378 H2O + 689 GTP + 23 Val-tRNA(Val) + 25 Ile-tRNA(Ile) + 31 Leu-tRNA(Leu) + 2 Trp-tRNA(Trp) + 5 Met-tRNA(Met) + 2 Cys-tRNA(Cys) + 4 His-tRNA(His) + 14 Tyr-tRNA(Tyr) + 25 Ala-tRNA(Ala) + 13 Asn-tRNA(Asn) + 8 Gln-tRNA(Gln) + 26 Gly-tRNA(Gly) + 30 Lys-tRNA(Lys) + 17 Phe-tRNA(Phe) + 19 Pro-tRNA(Pro) + 24 Ser-tRNA(Ser) + 12 Thr-tRNA(Thr) + 24 Asp-tRNA(Asp) + 14 s_0428 + 26 s_0748 -> 1378 H+ + 689 ADP + 1378 phosphate + 689 GDP + 23 tRNA(Val), cytoplasmic + 25 tRNA(Ile), cytoplasmic + 31 tRNA(Leu), cytoplasmic + 2 tRNA(Trp), cytoplasmic + 5 tRNA(Met), cytoplasmic + 2 tRNA(Cys), cytoplasmic + 4 tRNA(His), cytoplasmic + 14 tRNA(Tyr), cytoplasmic + 25 tRNA(Ala), cytoplasmic + 13 tRNA(Asn), cytoplasmic + 8 tRNA(Gln), cytoplasmic + 26 tRNA(Gly), cytoplasmic + 30 tRNA(Lys), cytoplasmic + 17 tRNA(Phe), cytoplasmic + 19 tRNA(Pro), cytoplasmic + 24 tRNA(Ser), cytoplasmic + 12 tRNA(Thr), cytoplasmic + 24 tRNA(Asp), cytoplasmic + KLMA 30365 peptide + 14 s_1583 + 26 s_1591  (cytoplasm)

15138. r_KLMA_30370_peptide_translation
   1405 ATP + 2810 H2O + 1405 GTP + 49 Val-tRNA(Val) + 39 Ile-tRNA(Ile) + 62 Leu-tRNA(Leu) + 9 Trp-tRNA(Trp) + 22 Met-tRNA(Met) + 6 Cys-tRNA(Cys) + 19 His-tRNA(His) + 30 Tyr-tRNA(Tyr) + 50 Ala-tRNA(Ala) + 39 Asn-tRNA(Asn) + 20 Gln-tRNA(Gln) + 43 Gly-tRNA(Gly) + 42 Lys-tRNA(Lys) + 35 Phe-tRNA(Phe) + 31 Pro-tRNA(Pro) + 31 Ser-tRNA(Ser) + 33 Thr-tRNA(Thr) + 52 Asp-tRNA(Asp) + 44 s_0428 + 46 s_0748 -> 2810 H+ + 1405 ADP + 2810 phosphate + 1405 GDP + 49 tRNA(Val), cytoplasmic + 39 tRNA(Ile), cytoplasmic + 62 tRNA(Leu), cytoplasmic + 9 tRNA(Trp), cytoplasmic + 22 tRNA(Met), cytoplasmic + 6 tRNA(Cys), cytoplasmic + 19 tRNA(His), cytoplasmic + 30 tRNA(Tyr), cytoplasmic + 50 tRNA(Ala), cytoplasmic + 39 tRNA(Asn), cytoplasmic + 20 tRNA(Gln), cytoplasmic + 43 tRNA(Gly), cytoplasmic + 42 tRNA(Lys), cytoplasmic + 35 tRNA(Phe), cytoplasmic + 31 tRNA(Pro), cytoplasmic + 31 tRNA(Ser), cytoplasmic + 33 tRNA(Thr), cytoplasmic + 52 tRNA(Asp), cytoplasmic + KLMA 30370 peptide + 44 s_1583 + 46 s_1591  (cytoplasm)

15139. r_KLMA_30378_peptide_translation
   1533 ATP + 3066 H2O + 1533 GTP + 56 Val-tRNA(Val) + 57 Ile-tRNA(Ile) + 72 Leu-tRNA(Leu) + 20 Trp-tRNA(Trp) + 21 Met-tRNA(Met) + 4 Cys-tRNA(Cys) + 13 His-tRNA(His) + 42 Tyr-tRNA(Tyr) + 62 Ala-tRNA(Ala) + 21 Asn-tRNA(Asn) + 15 Gln-tRNA(Gln) + 48 Gly-tRNA(Gly) + 42 Lys-tRNA(Lys) + 56 Phe-tRNA(Phe) + 26 Pro-tRNA(Pro) + 66 Ser-tRNA(Ser) + 42 Thr-tRNA(Thr) + 41 Asp-tRNA(Asp) + 28 s_0428 + 34 s_0748 -> 3066 H+ + 1533 ADP + 3066 phosphate + 1533 GDP + 56 tRNA(Val), cytoplasmic + 57 tRNA(Ile), cytoplasmic + 72 tRNA(Leu), cytoplasmic + 20 tRNA(Trp), cytoplasmic + 21 tRNA(Met), cytoplasmic + 4 tRNA(Cys), cytoplasmic + 13 tRNA(His), cytoplasmic + 42 tRNA(Tyr), cytoplasmic + 62 tRNA(Ala), cytoplasmic + 21 tRNA(Asn), cytoplasmic + 15 tRNA(Gln), cytoplasmic + 48 tRNA(Gly), cytoplasmic + 42 tRNA(Lys), cytoplasmic + 56 tRNA(Phe), cytoplasmic + 26 tRNA(Pro), cytoplasmic + 66 tRNA(Ser), cytoplasmic + 42 tRNA(Thr), cytoplasmic + 41 tRNA(Asp), cytoplasmic + KLMA 30378 peptide + 28 s_1583 + 34 s_1591  (cytoplasm)

15140. r_KLMA_30398_peptide_translation
   499 ATP + 998 H2O + 499 GTP + 25 Val-tRNA(Val) + 9 Ile-tRNA(Ile) + 24 Leu-tRNA(Leu) + 5 Trp-tRNA(Trp) + 3 Met-tRNA(Met) + 3 Cys-tRNA(Cys) + 4 His-tRNA(His) + 8 Tyr-tRNA(Tyr) + 21 Ala-tRNA(Ala) + 8 Asn-tRNA(Asn) + 4 Gln-tRNA(Gln) + 14 Gly-tRNA(Gly) + 17 Lys-tRNA(Lys) + 6 Phe-tRNA(Phe) + 11 Pro-tRNA(Pro) + 17 Ser-tRNA(Ser) + 23 Thr-tRNA(Thr) + 22 Asp-tRNA(Asp) + 9 s_0428 + 16 s_0748 -> 998 H+ + 499 ADP + 998 phosphate + 499 GDP + 25 tRNA(Val), cytoplasmic + 9 tRNA(Ile), cytoplasmic + 24 tRNA(Leu), cytoplasmic + 5 tRNA(Trp), cytoplasmic + 3 tRNA(Met), cytoplasmic + 3 tRNA(Cys), cytoplasmic + 4 tRNA(His), cytoplasmic + 8 tRNA(Tyr), cytoplasmic + 21 tRNA(Ala), cytoplasmic + 8 tRNA(Asn), cytoplasmic + 4 tRNA(Gln), cytoplasmic + 14 tRNA(Gly), cytoplasmic + 17 tRNA(Lys), cytoplasmic + 6 tRNA(Phe), cytoplasmic + 11 tRNA(Pro), cytoplasmic + 17 tRNA(Ser), cytoplasmic + 23 tRNA(Thr), cytoplasmic + 22 tRNA(Asp), cytoplasmic + KLMA 30398 peptide + 9 s_1583 + 16 s_1591  (cytoplasm)

15141. r_KLMA_30403_peptide_translation
   1729 ATP + 3458 H2O + 1729 GTP + 59 Val-tRNA(Val) + 38 Ile-tRNA(Ile) + 78 Leu-tRNA(Leu) + 21 Trp-tRNA(Trp) + 20 Met-tRNA(Met) + 5 Cys-tRNA(Cys) + 15 His-tRNA(His) + 29 Tyr-tRNA(Tyr) + 66 Ala-tRNA(Ala) + 41 Asn-tRNA(Asn) + 27 Gln-tRNA(Gln) + 42 Gly-tRNA(Gly) + 70 Lys-tRNA(Lys) + 44 Phe-tRNA(Phe) + 30 Pro-tRNA(Pro) + 61 Ser-tRNA(Ser) + 65 Thr-tRNA(Thr) + 64 Asp-tRNA(Asp) + 28 s_0428 + 61 s_0748 -> 3458 H+ + 1729 ADP + 3458 phosphate + 1729 GDP + 59 tRNA(Val), cytoplasmic + 38 tRNA(Ile), cytoplasmic + 78 tRNA(Leu), cytoplasmic + 21 tRNA(Trp), cytoplasmic + 20 tRNA(Met), cytoplasmic + 5 tRNA(Cys), cytoplasmic + 15 tRNA(His), cytoplasmic + 29 tRNA(Tyr), cytoplasmic + 66 tRNA(Ala), cytoplasmic + 41 tRNA(Asn), cytoplasmic + 27 tRNA(Gln), cytoplasmic + 42 tRNA(Gly), cytoplasmic + 70 tRNA(Lys), cytoplasmic + 44 tRNA(Phe), cytoplasmic + 30 tRNA(Pro), cytoplasmic + 61 tRNA(Ser), cytoplasmic + 65 tRNA(Thr), cytoplasmic + 64 tRNA(Asp), cytoplasmic + KLMA 30403 peptide + 28 s_1583 + 61 s_1591  (cytoplasm)

15142. r_KLMA_30405_peptide_translation
   499 ATP + 998 H2O + 499 GTP + 17 Val-tRNA(Val) + 22 Ile-tRNA(Ile) + 17 Leu-tRNA(Leu) + 3 Trp-tRNA(Trp) + 8 Met-tRNA(Met) + 4 Cys-tRNA(Cys) + 5 His-tRNA(His) + 9 Tyr-tRNA(Tyr) + 13 Ala-tRNA(Ala) + 14 Asn-tRNA(Asn) + 6 Gln-tRNA(Gln) + 13 Gly-tRNA(Gly) + 25 Lys-tRNA(Lys) + 12 Phe-tRNA(Phe) + 7 Pro-tRNA(Pro) + 19 Ser-tRNA(Ser) + 9 Thr-tRNA(Thr) + 20 Asp-tRNA(Asp) + 10 s_0428 + 16 s_0748 -> 998 H+ + 499 ADP + 998 phosphate + 499 GDP + 17 tRNA(Val), cytoplasmic + 22 tRNA(Ile), cytoplasmic + 17 tRNA(Leu), cytoplasmic + 3 tRNA(Trp), cytoplasmic + 8 tRNA(Met), cytoplasmic + 4 tRNA(Cys), cytoplasmic + 5 tRNA(His), cytoplasmic + 9 tRNA(Tyr), cytoplasmic + 13 tRNA(Ala), cytoplasmic + 14 tRNA(Asn), cytoplasmic + 6 tRNA(Gln), cytoplasmic + 13 tRNA(Gly), cytoplasmic + 25 tRNA(Lys), cytoplasmic + 12 tRNA(Phe), cytoplasmic + 7 tRNA(Pro), cytoplasmic + 19 tRNA(Ser), cytoplasmic + 9 tRNA(Thr), cytoplasmic + 20 tRNA(Asp), cytoplasmic + KLMA 30405 peptide + 10 s_1583 + 16 s_1591  (cytoplasm)

15143. r_KLMA_30412_peptide_translation
   593 ATP + 1186 H2O + 593 GTP + 17 Val-tRNA(Val) + 21 Ile-tRNA(Ile) + 42 Leu-tRNA(Leu) + 7 Trp-tRNA(Trp) + 4 Met-tRNA(Met) + 3 Cys-tRNA(Cys) + 8 His-tRNA(His) + 15 Tyr-tRNA(Tyr) + 16 Ala-tRNA(Ala) + 9 Asn-tRNA(Asn) + 5 Gln-tRNA(Gln) + 16 Gly-tRNA(Gly) + 8 Lys-tRNA(Lys) + 23 Phe-tRNA(Phe) + 15 Pro-tRNA(Pro) + 29 Ser-tRNA(Ser) + 16 Thr-tRNA(Thr) + 15 Asp-tRNA(Asp) + 16 s_0428 + 11 s_0748 -> 1186 H+ + 593 ADP + 1186 phosphate + 593 GDP + 17 tRNA(Val), cytoplasmic + 21 tRNA(Ile), cytoplasmic + 42 tRNA(Leu), cytoplasmic + 7 tRNA(Trp), cytoplasmic + 4 tRNA(Met), cytoplasmic + 3 tRNA(Cys), cytoplasmic + 8 tRNA(His), cytoplasmic + 15 tRNA(Tyr), cytoplasmic + 16 tRNA(Ala), cytoplasmic + 9 tRNA(Asn), cytoplasmic + 5 tRNA(Gln), cytoplasmic + 16 tRNA(Gly), cytoplasmic + 8 tRNA(Lys), cytoplasmic + 23 tRNA(Phe), cytoplasmic + 15 tRNA(Pro), cytoplasmic + 29 tRNA(Ser), cytoplasmic + 16 tRNA(Thr), cytoplasmic + 15 tRNA(Asp), cytoplasmic + KLMA 30412 peptide + 16 s_1583 + 11 s_1591  (cytoplasm)

15144. r_KLMA_30418_peptide_translation
   1043 ATP + 2086 H2O + 1043 GTP + 38 Val-tRNA(Val) + 38 Ile-tRNA(Ile) + 48 Leu-tRNA(Leu) + 12 Trp-tRNA(Trp) + 10 Met-tRNA(Met) + 7 Cys-tRNA(Cys) + 22 His-tRNA(His) + 19 Tyr-tRNA(Tyr) + 38 Ala-tRNA(Ala) + 21 Asn-tRNA(Asn) + 30 Gln-tRNA(Gln) + 28 Gly-tRNA(Gly) + 26 Lys-tRNA(Lys) + 26 Phe-tRNA(Phe) + 18 Pro-tRNA(Pro) + 33 Ser-tRNA(Ser) + 34 Thr-tRNA(Thr) + 29 Asp-tRNA(Asp) + 24 s_0428 + 20 s_0748 -> 2086 H+ + 1043 ADP + 2086 phosphate + 1043 GDP + 38 tRNA(Val), cytoplasmic + 38 tRNA(Ile), cytoplasmic + 48 tRNA(Leu), cytoplasmic + 12 tRNA(Trp), cytoplasmic + 10 tRNA(Met), cytoplasmic + 7 tRNA(Cys), cytoplasmic + 22 tRNA(His), cytoplasmic + 19 tRNA(Tyr), cytoplasmic + 38 tRNA(Ala), cytoplasmic + 21 tRNA(Asn), cytoplasmic + 30 tRNA(Gln), cytoplasmic + 28 tRNA(Gly), cytoplasmic + 26 tRNA(Lys), cytoplasmic + 26 tRNA(Phe), cytoplasmic + 18 tRNA(Pro), cytoplasmic + 33 tRNA(Ser), cytoplasmic + 34 tRNA(Thr), cytoplasmic + 29 tRNA(Asp), cytoplasmic + KLMA 30418 peptide + 24 s_1583 + 20 s_1591  (cytoplasm)

15145. r_KLMA_30421_peptide_translation
   1283 ATP + 2566 H2O + 1283 GTP + 60 Val-tRNA(Val) + 35 Ile-tRNA(Ile) + 60 Leu-tRNA(Leu) + 8 Trp-tRNA(Trp) + 14 Met-tRNA(Met) + 13 Cys-tRNA(Cys) + 11 His-tRNA(His) + 23 Tyr-tRNA(Tyr) + 49 Ala-tRNA(Ala) + 41 Asn-tRNA(Asn) + 27 Gln-tRNA(Gln) + 48 Gly-tRNA(Gly) + 37 Lys-tRNA(Lys) + 30 Phe-tRNA(Phe) + 28 Pro-tRNA(Pro) + 53 Ser-tRNA(Ser) + 27 Thr-tRNA(Thr) + 25 Asp-tRNA(Asp) + 18 s_0428 + 34 s_0748 -> 2566 H+ + 1283 ADP + 2566 phosphate + 1283 GDP + 60 tRNA(Val), cytoplasmic + 35 tRNA(Ile), cytoplasmic + 60 tRNA(Leu), cytoplasmic + 8 tRNA(Trp), cytoplasmic + 14 tRNA(Met), cytoplasmic + 13 tRNA(Cys), cytoplasmic + 11 tRNA(His), cytoplasmic + 23 tRNA(Tyr), cytoplasmic + 49 tRNA(Ala), cytoplasmic + 41 tRNA(Asn), cytoplasmic + 27 tRNA(Gln), cytoplasmic + 48 tRNA(Gly), cytoplasmic + 37 tRNA(Lys), cytoplasmic + 30 tRNA(Phe), cytoplasmic + 28 tRNA(Pro), cytoplasmic + 53 tRNA(Ser), cytoplasmic + 27 tRNA(Thr), cytoplasmic + 25 tRNA(Asp), cytoplasmic + KLMA 30421 peptide + 18 s_1583 + 34 s_1591  (cytoplasm)

15146. r_KLMA_30424_peptide_translation
   1153 ATP + 2306 H2O + 1153 GTP + 40 Val-tRNA(Val) + 31 Ile-tRNA(Ile) + 51 Leu-tRNA(Leu) + 5 Trp-tRNA(Trp) + 6 Met-tRNA(Met) + 5 Cys-tRNA(Cys) + 10 His-tRNA(His) + 31 Tyr-tRNA(Tyr) + 47 Ala-tRNA(Ala) + 35 Asn-tRNA(Asn) + 21 Gln-tRNA(Gln) + 45 Gly-tRNA(Gly) + 39 Lys-tRNA(Lys) + 28 Phe-tRNA(Phe) + 29 Pro-tRNA(Pro) + 43 Ser-tRNA(Ser) + 29 Thr-tRNA(Thr) + 27 Asp-tRNA(Asp) + 20 s_0428 + 34 s_0748 -> 2306 H+ + 1153 ADP + 2306 phosphate + 1153 GDP + 40 tRNA(Val), cytoplasmic + 31 tRNA(Ile), cytoplasmic + 51 tRNA(Leu), cytoplasmic + 5 tRNA(Trp), cytoplasmic + 6 tRNA(Met), cytoplasmic + 5 tRNA(Cys), cytoplasmic + 10 tRNA(His), cytoplasmic + 31 tRNA(Tyr), cytoplasmic + 47 tRNA(Ala), cytoplasmic + 35 tRNA(Asn), cytoplasmic + 21 tRNA(Gln), cytoplasmic + 45 tRNA(Gly), cytoplasmic + 39 tRNA(Lys), cytoplasmic + 28 tRNA(Phe), cytoplasmic + 29 tRNA(Pro), cytoplasmic + 43 tRNA(Ser), cytoplasmic + 29 tRNA(Thr), cytoplasmic + 27 tRNA(Asp), cytoplasmic + KLMA 30424 peptide + 20 s_1583 + 34 s_1591  (cytoplasm)

15147. r_KLMA_30426_peptide_translation
   1159 ATP + 2318 H2O + 1159 GTP + 39 Val-tRNA(Val) + 36 Ile-tRNA(Ile) + 64 Leu-tRNA(Leu) + 6 Trp-tRNA(Trp) + 12 Met-tRNA(Met) + 11 Cys-tRNA(Cys) + 15 His-tRNA(His) + 29 Tyr-tRNA(Tyr) + 31 Ala-tRNA(Ala) + 14 Asn-tRNA(Asn) + 17 Gln-tRNA(Gln) + 49 Gly-tRNA(Gly) + 48 Lys-tRNA(Lys) + 28 Phe-tRNA(Phe) + 26 Pro-tRNA(Pro) + 46 Ser-tRNA(Ser) + 30 Thr-tRNA(Thr) + 29 Asp-tRNA(Asp) + 17 s_0428 + 32 s_0748 -> 2318 H+ + 1159 ADP + 2318 phosphate + 1159 GDP + 39 tRNA(Val), cytoplasmic + 36 tRNA(Ile), cytoplasmic + 64 tRNA(Leu), cytoplasmic + 6 tRNA(Trp), cytoplasmic + 12 tRNA(Met), cytoplasmic + 11 tRNA(Cys), cytoplasmic + 15 tRNA(His), cytoplasmic + 29 tRNA(Tyr), cytoplasmic + 31 tRNA(Ala), cytoplasmic + 14 tRNA(Asn), cytoplasmic + 17 tRNA(Gln), cytoplasmic + 49 tRNA(Gly), cytoplasmic + 48 tRNA(Lys), cytoplasmic + 28 tRNA(Phe), cytoplasmic + 26 tRNA(Pro), cytoplasmic + 46 tRNA(Ser), cytoplasmic + 30 tRNA(Thr), cytoplasmic + 29 tRNA(Asp), cytoplasmic + KLMA 30426 peptide + 17 s_1583 + 32 s_1591  (cytoplasm)

15148. r_KLMA_30430_peptide_translation
   681 ATP + 1362 H2O + 681 GTP + 26 Val-tRNA(Val) + 16 Ile-tRNA(Ile) + 36 Leu-tRNA(Leu) + 8 Trp-tRNA(Trp) + 8 Met-tRNA(Met) + 5 Cys-tRNA(Cys) + 15 His-tRNA(His) + 17 Tyr-tRNA(Tyr) + 15 Ala-tRNA(Ala) + 9 Asn-tRNA(Asn) + 14 Gln-tRNA(Gln) + 13 Gly-tRNA(Gly) + 25 Lys-tRNA(Lys) + 26 Phe-tRNA(Phe) + 13 Pro-tRNA(Pro) + 19 Ser-tRNA(Ser) + 22 Thr-tRNA(Thr) + 17 Asp-tRNA(Asp) + 16 s_0428 + 20 s_0748 -> 1362 H+ + 681 ADP + 1362 phosphate + 681 GDP + 26 tRNA(Val), cytoplasmic + 16 tRNA(Ile), cytoplasmic + 36 tRNA(Leu), cytoplasmic + 8 tRNA(Trp), cytoplasmic + 8 tRNA(Met), cytoplasmic + 5 tRNA(Cys), cytoplasmic + 15 tRNA(His), cytoplasmic + 17 tRNA(Tyr), cytoplasmic + 15 tRNA(Ala), cytoplasmic + 9 tRNA(Asn), cytoplasmic + 14 tRNA(Gln), cytoplasmic + 13 tRNA(Gly), cytoplasmic + 25 tRNA(Lys), cytoplasmic + 26 tRNA(Phe), cytoplasmic + 13 tRNA(Pro), cytoplasmic + 19 tRNA(Ser), cytoplasmic + 22 tRNA(Thr), cytoplasmic + 17 tRNA(Asp), cytoplasmic + KLMA 30430 peptide + 16 s_1583 + 20 s_1591  (cytoplasm)

15149. r_KLMA_30435_peptide_translation
   853 ATP + 1706 H2O + 853 GTP + 34 Val-tRNA(Val) + 33 Ile-tRNA(Ile) + 47 Leu-tRNA(Leu) + 3 Trp-tRNA(Trp) + 9 Met-tRNA(Met) + 4 Cys-tRNA(Cys) + 10 His-tRNA(His) + 9 Tyr-tRNA(Tyr) + 30 Ala-tRNA(Ala) + 19 Asn-tRNA(Asn) + 15 Gln-tRNA(Gln) + 33 Gly-tRNA(Gly) + 27 Lys-tRNA(Lys) + 8 Phe-tRNA(Phe) + 15 Pro-tRNA(Pro) + 35 Ser-tRNA(Ser) + 22 Thr-tRNA(Thr) + 32 Asp-tRNA(Asp) + 18 s_0428 + 23 s_0748 -> 1706 H+ + 853 ADP + 1706 phosphate + 853 GDP + 34 tRNA(Val), cytoplasmic + 33 tRNA(Ile), cytoplasmic + 47 tRNA(Leu), cytoplasmic + 3 tRNA(Trp), cytoplasmic + 9 tRNA(Met), cytoplasmic + 4 tRNA(Cys), cytoplasmic + 10 tRNA(His), cytoplasmic + 9 tRNA(Tyr), cytoplasmic + 30 tRNA(Ala), cytoplasmic + 19 tRNA(Asn), cytoplasmic + 15 tRNA(Gln), cytoplasmic + 33 tRNA(Gly), cytoplasmic + 27 tRNA(Lys), cytoplasmic + 8 tRNA(Phe), cytoplasmic + 15 tRNA(Pro), cytoplasmic + 35 tRNA(Ser), cytoplasmic + 22 tRNA(Thr), cytoplasmic + 32 tRNA(Asp), cytoplasmic + KLMA 30435 peptide + 18 s_1583 + 23 s_1591  (cytoplasm)

15150. r_KLMA_30449_peptide_translation
   601 ATP + 1202 H2O + 601 GTP + 19 Val-tRNA(Val) + 14 Ile-tRNA(Ile) + 32 Leu-tRNA(Leu) + 4 Trp-tRNA(Trp) + 7 Met-tRNA(Met) + 2 Cys-tRNA(Cys) + 4 His-tRNA(His) + 10 Tyr-tRNA(Tyr) + 13 Ala-tRNA(Ala) + 14 Asn-tRNA(Asn) + 9 Gln-tRNA(Gln) + 19 Gly-tRNA(Gly) + 23 Lys-tRNA(Lys) + 13 Phe-tRNA(Phe) + 18 Pro-tRNA(Pro) + 24 Ser-tRNA(Ser) + 21 Thr-tRNA(Thr) + 22 Asp-tRNA(Asp) + 12 s_0428 + 20 s_0748 -> 1202 H+ + 601 ADP + 1202 phosphate + 601 GDP + 19 tRNA(Val), cytoplasmic + 14 tRNA(Ile), cytoplasmic + 32 tRNA(Leu), cytoplasmic + 4 tRNA(Trp), cytoplasmic + 7 tRNA(Met), cytoplasmic + 2 tRNA(Cys), cytoplasmic + 4 tRNA(His), cytoplasmic + 10 tRNA(Tyr), cytoplasmic + 13 tRNA(Ala), cytoplasmic + 14 tRNA(Asn), cytoplasmic + 9 tRNA(Gln), cytoplasmic + 19 tRNA(Gly), cytoplasmic + 23 tRNA(Lys), cytoplasmic + 13 tRNA(Phe), cytoplasmic + 18 tRNA(Pro), cytoplasmic + 24 tRNA(Ser), cytoplasmic + 21 tRNA(Thr), cytoplasmic + 22 tRNA(Asp), cytoplasmic + KLMA 30449 peptide + 12 s_1583 + 20 s_1591  (cytoplasm)

15151. r_KLMA_30450_peptide_translation
   749 ATP + 1498 H2O + 749 GTP + 24 Val-tRNA(Val) + 25 Ile-tRNA(Ile) + 32 Leu-tRNA(Leu) + 9 Trp-tRNA(Trp) + 11 Met-tRNA(Met) + 14 Cys-tRNA(Cys) + 10 His-tRNA(His) + 17 Tyr-tRNA(Tyr) + 19 Ala-tRNA(Ala) + 18 Asn-tRNA(Asn) + 15 Gln-tRNA(Gln) + 11 Gly-tRNA(Gly) + 31 Lys-tRNA(Lys) + 18 Phe-tRNA(Phe) + 7 Pro-tRNA(Pro) + 29 Ser-tRNA(Ser) + 10 Thr-tRNA(Thr) + 17 Asp-tRNA(Asp) + 19 s_0428 + 38 s_0748 -> 1498 H+ + 749 ADP + 1498 phosphate + 749 GDP + 24 tRNA(Val), cytoplasmic + 25 tRNA(Ile), cytoplasmic + 32 tRNA(Leu), cytoplasmic + 9 tRNA(Trp), cytoplasmic + 11 tRNA(Met), cytoplasmic + 14 tRNA(Cys), cytoplasmic + 10 tRNA(His), cytoplasmic + 17 tRNA(Tyr), cytoplasmic + 19 tRNA(Ala), cytoplasmic + 18 tRNA(Asn), cytoplasmic + 15 tRNA(Gln), cytoplasmic + 11 tRNA(Gly), cytoplasmic + 31 tRNA(Lys), cytoplasmic + 18 tRNA(Phe), cytoplasmic + 7 tRNA(Pro), cytoplasmic + 29 tRNA(Ser), cytoplasmic + 10 tRNA(Thr), cytoplasmic + 17 tRNA(Asp), cytoplasmic + KLMA 30450 peptide + 19 s_1583 + 38 s_1591  (cytoplasm)

15152. r_KLMA_30456_peptide_translation
   1349 ATP + 2698 H2O + 1349 GTP + 53 Val-tRNA(Val) + 40 Ile-tRNA(Ile) + 60 Leu-tRNA(Leu) + 8 Trp-tRNA(Trp) + 8 Met-tRNA(Met) + 4 Cys-tRNA(Cys) + 17 His-tRNA(His) + 26 Tyr-tRNA(Tyr) + 37 Ala-tRNA(Ala) + 16 Asn-tRNA(Asn) + 23 Gln-tRNA(Gln) + 19 Gly-tRNA(Gly) + 59 Lys-tRNA(Lys) + 29 Phe-tRNA(Phe) + 40 Pro-tRNA(Pro) + 62 Ser-tRNA(Ser) + 38 Thr-tRNA(Thr) + 57 Asp-tRNA(Asp) + 21 s_0428 + 57 s_0748 -> 2698 H+ + 1349 ADP + 2698 phosphate + 1349 GDP + 53 tRNA(Val), cytoplasmic + 40 tRNA(Ile), cytoplasmic + 60 tRNA(Leu), cytoplasmic + 8 tRNA(Trp), cytoplasmic + 8 tRNA(Met), cytoplasmic + 4 tRNA(Cys), cytoplasmic + 17 tRNA(His), cytoplasmic + 26 tRNA(Tyr), cytoplasmic + 37 tRNA(Ala), cytoplasmic + 16 tRNA(Asn), cytoplasmic + 23 tRNA(Gln), cytoplasmic + 19 tRNA(Gly), cytoplasmic + 59 tRNA(Lys), cytoplasmic + 29 tRNA(Phe), cytoplasmic + 40 tRNA(Pro), cytoplasmic + 62 tRNA(Ser), cytoplasmic + 38 tRNA(Thr), cytoplasmic + 57 tRNA(Asp), cytoplasmic + KLMA 30456 peptide + 21 s_1583 + 57 s_1591  (cytoplasm)

15153. r_KLMA_30461_peptide_translation
   901 ATP + 1802 H2O + 901 GTP + 45 Val-tRNA(Val) + 33 Ile-tRNA(Ile) + 42 Leu-tRNA(Leu) + 4 Trp-tRNA(Trp) + 15 Met-tRNA(Met) + 9 Cys-tRNA(Cys) + 17 His-tRNA(His) + 21 Tyr-tRNA(Tyr) + 28 Ala-tRNA(Ala) + 21 Asn-tRNA(Asn) + 13 Gln-tRNA(Gln) + 25 Gly-tRNA(Gly) + 23 Lys-tRNA(Lys) + 19 Phe-tRNA(Phe) + 13 Pro-tRNA(Pro) + 28 Ser-tRNA(Ser) + 29 Thr-tRNA(Thr) + 20 Asp-tRNA(Asp) + 23 s_0428 + 22 s_0748 -> 1802 H+ + 901 ADP + 1802 phosphate + 901 GDP + 45 tRNA(Val), cytoplasmic + 33 tRNA(Ile), cytoplasmic + 42 tRNA(Leu), cytoplasmic + 4 tRNA(Trp), cytoplasmic + 15 tRNA(Met), cytoplasmic + 9 tRNA(Cys), cytoplasmic + 17 tRNA(His), cytoplasmic + 21 tRNA(Tyr), cytoplasmic + 28 tRNA(Ala), cytoplasmic + 21 tRNA(Asn), cytoplasmic + 13 tRNA(Gln), cytoplasmic + 25 tRNA(Gly), cytoplasmic + 23 tRNA(Lys), cytoplasmic + 19 tRNA(Phe), cytoplasmic + 13 tRNA(Pro), cytoplasmic + 28 tRNA(Ser), cytoplasmic + 29 tRNA(Thr), cytoplasmic + 20 tRNA(Asp), cytoplasmic + KLMA 30461 peptide + 23 s_1583 + 22 s_1591  (cytoplasm)

15154. r_KLMA_30468_peptide_translation
   903 ATP + 1806 H2O + 903 GTP + 30 Val-tRNA(Val) + 18 Ile-tRNA(Ile) + 58 Leu-tRNA(Leu) + 12 Trp-tRNA(Trp) + 10 Met-tRNA(Met) + 5 Cys-tRNA(Cys) + 9 His-tRNA(His) + 18 Tyr-tRNA(Tyr) + 42 Ala-tRNA(Ala) + 27 Asn-tRNA(Asn) + 16 Gln-tRNA(Gln) + 20 Gly-tRNA(Gly) + 31 Lys-tRNA(Lys) + 19 Phe-tRNA(Phe) + 26 Pro-tRNA(Pro) + 32 Ser-tRNA(Ser) + 27 Thr-tRNA(Thr) + 14 Asp-tRNA(Asp) + 23 s_0428 + 14 s_0748 -> 1806 H+ + 903 ADP + 1806 phosphate + 903 GDP + 30 tRNA(Val), cytoplasmic + 18 tRNA(Ile), cytoplasmic + 58 tRNA(Leu), cytoplasmic + 12 tRNA(Trp), cytoplasmic + 10 tRNA(Met), cytoplasmic + 5 tRNA(Cys), cytoplasmic + 9 tRNA(His), cytoplasmic + 18 tRNA(Tyr), cytoplasmic + 42 tRNA(Ala), cytoplasmic + 27 tRNA(Asn), cytoplasmic + 16 tRNA(Gln), cytoplasmic + 20 tRNA(Gly), cytoplasmic + 31 tRNA(Lys), cytoplasmic + 19 tRNA(Phe), cytoplasmic + 26 tRNA(Pro), cytoplasmic + 32 tRNA(Ser), cytoplasmic + 27 tRNA(Thr), cytoplasmic + 14 tRNA(Asp), cytoplasmic + KLMA 30468 peptide + 23 s_1583 + 14 s_1591  (cytoplasm)

15155. r_KLMA_30477_peptide_translation
   943 ATP + 1886 H2O + 943 GTP + 35 Val-tRNA(Val) + 39 Ile-tRNA(Ile) + 46 Leu-tRNA(Leu) + 3 Trp-tRNA(Trp) + 9 Met-tRNA(Met) + 4 Cys-tRNA(Cys) + 10 His-tRNA(His) + 12 Tyr-tRNA(Tyr) + 42 Ala-tRNA(Ala) + 35 Asn-tRNA(Asn) + 22 Gln-tRNA(Gln) + 31 Gly-tRNA(Gly) + 28 Lys-tRNA(Lys) + 15 Phe-tRNA(Phe) + 17 Pro-tRNA(Pro) + 39 Ser-tRNA(Ser) + 28 Thr-tRNA(Thr) + 20 Asp-tRNA(Asp) + 10 s_0428 + 26 s_0748 -> 1886 H+ + 943 ADP + 1886 phosphate + 943 GDP + 35 tRNA(Val), cytoplasmic + 39 tRNA(Ile), cytoplasmic + 46 tRNA(Leu), cytoplasmic + 3 tRNA(Trp), cytoplasmic + 9 tRNA(Met), cytoplasmic + 4 tRNA(Cys), cytoplasmic + 10 tRNA(His), cytoplasmic + 12 tRNA(Tyr), cytoplasmic + 42 tRNA(Ala), cytoplasmic + 35 tRNA(Asn), cytoplasmic + 22 tRNA(Gln), cytoplasmic + 31 tRNA(Gly), cytoplasmic + 28 tRNA(Lys), cytoplasmic + 15 tRNA(Phe), cytoplasmic + 17 tRNA(Pro), cytoplasmic + 39 tRNA(Ser), cytoplasmic + 28 tRNA(Thr), cytoplasmic + 20 tRNA(Asp), cytoplasmic + KLMA 30477 peptide + 10 s_1583 + 26 s_1591  (cytoplasm)

15156. r_KLMA_30480_peptide_translation
   895 ATP + 1790 H2O + 895 GTP + 35 Val-tRNA(Val) + 25 Ile-tRNA(Ile) + 49 Leu-tRNA(Leu) + 3 Trp-tRNA(Trp) + 6 Met-tRNA(Met) + 4 Cys-tRNA(Cys) + 6 His-tRNA(His) + 14 Tyr-tRNA(Tyr) + 35 Ala-tRNA(Ala) + 24 Asn-tRNA(Asn) + 12 Gln-tRNA(Gln) + 44 Gly-tRNA(Gly) + 39 Lys-tRNA(Lys) + 18 Phe-tRNA(Phe) + 21 Pro-tRNA(Pro) + 34 Ser-tRNA(Ser) + 20 Thr-tRNA(Thr) + 19 Asp-tRNA(Asp) + 15 s_0428 + 24 s_0748 -> 1790 H+ + 895 ADP + 1790 phosphate + 895 GDP + 35 tRNA(Val), cytoplasmic + 25 tRNA(Ile), cytoplasmic + 49 tRNA(Leu), cytoplasmic + 3 tRNA(Trp), cytoplasmic + 6 tRNA(Met), cytoplasmic + 4 tRNA(Cys), cytoplasmic + 6 tRNA(His), cytoplasmic + 14 tRNA(Tyr), cytoplasmic + 35 tRNA(Ala), cytoplasmic + 24 tRNA(Asn), cytoplasmic + 12 tRNA(Gln), cytoplasmic + 44 tRNA(Gly), cytoplasmic + 39 tRNA(Lys), cytoplasmic + 18 tRNA(Phe), cytoplasmic + 21 tRNA(Pro), cytoplasmic + 34 tRNA(Ser), cytoplasmic + 20 tRNA(Thr), cytoplasmic + 19 tRNA(Asp), cytoplasmic + KLMA 30480 peptide + 15 s_1583 + 24 s_1591  (cytoplasm)

15157. r_KLMA_30485_peptide_translation
   1205 ATP + 2410 H2O + 1205 GTP + 42 Val-tRNA(Val) + 46 Ile-tRNA(Ile) + 63 Leu-tRNA(Leu) + 14 Trp-tRNA(Trp) + 22 Met-tRNA(Met) + 10 Cys-tRNA(Cys) + 14 His-tRNA(His) + 30 Tyr-tRNA(Tyr) + 32 Ala-tRNA(Ala) + 26 Asn-tRNA(Asn) + 22 Gln-tRNA(Gln) + 22 Gly-tRNA(Gly) + 42 Lys-tRNA(Lys) + 39 Phe-tRNA(Phe) + 18 Pro-tRNA(Pro) + 36 Ser-tRNA(Ser) + 39 Thr-tRNA(Thr) + 36 Asp-tRNA(Asp) + 22 s_0428 + 27 s_0748 -> 2410 H+ + 1205 ADP + 2410 phosphate + 1205 GDP + 42 tRNA(Val), cytoplasmic + 46 tRNA(Ile), cytoplasmic + 63 tRNA(Leu), cytoplasmic + 14 tRNA(Trp), cytoplasmic + 22 tRNA(Met), cytoplasmic + 10 tRNA(Cys), cytoplasmic + 14 tRNA(His), cytoplasmic + 30 tRNA(Tyr), cytoplasmic + 32 tRNA(Ala), cytoplasmic + 26 tRNA(Asn), cytoplasmic + 22 tRNA(Gln), cytoplasmic + 22 tRNA(Gly), cytoplasmic + 42 tRNA(Lys), cytoplasmic + 39 tRNA(Phe), cytoplasmic + 18 tRNA(Pro), cytoplasmic + 36 tRNA(Ser), cytoplasmic + 39 tRNA(Thr), cytoplasmic + 36 tRNA(Asp), cytoplasmic + KLMA 30485 peptide + 22 s_1583 + 27 s_1591  (cytoplasm)

15158. r_KLMA_30491_peptide_translation
   1023 ATP + 2046 H2O + 1023 GTP + 38 Val-tRNA(Val) + 36 Ile-tRNA(Ile) + 42 Leu-tRNA(Leu) + 4 Trp-tRNA(Trp) + 7 Met-tRNA(Met) + Cys-tRNA(Cys) + 9 His-tRNA(His) + 21 Tyr-tRNA(Tyr) + 39 Ala-tRNA(Ala) + 26 Asn-tRNA(Asn) + 14 Gln-tRNA(Gln) + 26 Gly-tRNA(Gly) + 48 Lys-tRNA(Lys) + 27 Phe-tRNA(Phe) + 17 Pro-tRNA(Pro) + 41 Ser-tRNA(Ser) + 28 Thr-tRNA(Thr) + 39 Asp-tRNA(Asp) + 15 s_0428 + 33 s_0748 -> 2046 H+ + 1023 ADP + 2046 phosphate + 1023 GDP + 38 tRNA(Val), cytoplasmic + 36 tRNA(Ile), cytoplasmic + 42 tRNA(Leu), cytoplasmic + 4 tRNA(Trp), cytoplasmic + 7 tRNA(Met), cytoplasmic + tRNA(Cys), cytoplasmic + 9 tRNA(His), cytoplasmic + 21 tRNA(Tyr), cytoplasmic + 39 tRNA(Ala), cytoplasmic + 26 tRNA(Asn), cytoplasmic + 14 tRNA(Gln), cytoplasmic + 26 tRNA(Gly), cytoplasmic + 48 tRNA(Lys), cytoplasmic + 27 tRNA(Phe), cytoplasmic + 17 tRNA(Pro), cytoplasmic + 41 tRNA(Ser), cytoplasmic + 28 tRNA(Thr), cytoplasmic + 39 tRNA(Asp), cytoplasmic + KLMA 30491 peptide + 15 s_1583 + 33 s_1591  (cytoplasm)

15159. r_KLMA_30497_peptide_translation
   3627 ATP + 7254 H2O + 3627 GTP + 103 Val-tRNA(Val) + 158 Ile-tRNA(Ile) + 203 Leu-tRNA(Leu) + 42 Trp-tRNA(Trp) + 52 Met-tRNA(Met) + 24 Cys-tRNA(Cys) + 41 His-tRNA(His) + 70 Tyr-tRNA(Tyr) + 67 Ala-tRNA(Ala) + 110 Asn-tRNA(Asn) + 50 Gln-tRNA(Gln) + 71 Gly-tRNA(Gly) + 124 Lys-tRNA(Lys) + 120 Phe-tRNA(Phe) + 55 Pro-tRNA(Pro) + 177 Ser-tRNA(Ser) + 102 Thr-tRNA(Thr) + 91 Asp-tRNA(Asp) + 73 s_0428 + 80 s_0748 -> 7254 H+ + 3627 ADP + 7254 phosphate + 3627 GDP + 103 tRNA(Val), cytoplasmic + 158 tRNA(Ile), cytoplasmic + 203 tRNA(Leu), cytoplasmic + 42 tRNA(Trp), cytoplasmic + 52 tRNA(Met), cytoplasmic + 24 tRNA(Cys), cytoplasmic + 41 tRNA(His), cytoplasmic + 70 tRNA(Tyr), cytoplasmic + 67 tRNA(Ala), cytoplasmic + 110 tRNA(Asn), cytoplasmic + 50 tRNA(Gln), cytoplasmic + 71 tRNA(Gly), cytoplasmic + 124 tRNA(Lys), cytoplasmic + 120 tRNA(Phe), cytoplasmic + 55 tRNA(Pro), cytoplasmic + 177 tRNA(Ser), cytoplasmic + 102 tRNA(Thr), cytoplasmic + 91 tRNA(Asp), cytoplasmic + KLMA 30497 peptide + 73 s_1583 + 80 s_1591  (cytoplasm)

15160. r_KLMA_30504_peptide_translation
   607 ATP + 1214 H2O + 607 GTP + 27 Val-tRNA(Val) + 15 Ile-tRNA(Ile) + 38 Leu-tRNA(Leu) + 3 Trp-tRNA(Trp) + 6 Met-tRNA(Met) + 6 Cys-tRNA(Cys) + 5 His-tRNA(His) + 12 Tyr-tRNA(Tyr) + 14 Ala-tRNA(Ala) + 12 Asn-tRNA(Asn) + 9 Gln-tRNA(Gln) + 18 Gly-tRNA(Gly) + 23 Lys-tRNA(Lys) + 17 Phe-tRNA(Phe) + 12 Pro-tRNA(Pro) + 20 Ser-tRNA(Ser) + 16 Thr-tRNA(Thr) + 26 Asp-tRNA(Asp) + 10 s_0428 + 14 s_0748 -> 1214 H+ + 607 ADP + 1214 phosphate + 607 GDP + 27 tRNA(Val), cytoplasmic + 15 tRNA(Ile), cytoplasmic + 38 tRNA(Leu), cytoplasmic + 3 tRNA(Trp), cytoplasmic + 6 tRNA(Met), cytoplasmic + 6 tRNA(Cys), cytoplasmic + 5 tRNA(His), cytoplasmic + 12 tRNA(Tyr), cytoplasmic + 14 tRNA(Ala), cytoplasmic + 12 tRNA(Asn), cytoplasmic + 9 tRNA(Gln), cytoplasmic + 18 tRNA(Gly), cytoplasmic + 23 tRNA(Lys), cytoplasmic + 17 tRNA(Phe), cytoplasmic + 12 tRNA(Pro), cytoplasmic + 20 tRNA(Ser), cytoplasmic + 16 tRNA(Thr), cytoplasmic + 26 tRNA(Asp), cytoplasmic + KLMA 30504 peptide + 10 s_1583 + 14 s_1591  (cytoplasm)

15161. r_KLMA_30505_peptide_translation
   1091 ATP + 2182 H2O + 1091 GTP + 32 Val-tRNA(Val) + 31 Ile-tRNA(Ile) + 39 Leu-tRNA(Leu) + 12 Trp-tRNA(Trp) + 9 Met-tRNA(Met) + 16 Cys-tRNA(Cys) + 18 His-tRNA(His) + 21 Tyr-tRNA(Tyr) + 39 Ala-tRNA(Ala) + 28 Asn-tRNA(Asn) + 9 Gln-tRNA(Gln) + 33 Gly-tRNA(Gly) + 29 Lys-tRNA(Lys) + 16 Phe-tRNA(Phe) + 25 Pro-tRNA(Pro) + 47 Ser-tRNA(Ser) + 48 Thr-tRNA(Thr) + 40 Asp-tRNA(Asp) + 25 s_0428 + 28 s_0748 -> 2182 H+ + 1091 ADP + 2182 phosphate + 1091 GDP + 32 tRNA(Val), cytoplasmic + 31 tRNA(Ile), cytoplasmic + 39 tRNA(Leu), cytoplasmic + 12 tRNA(Trp), cytoplasmic + 9 tRNA(Met), cytoplasmic + 16 tRNA(Cys), cytoplasmic + 18 tRNA(His), cytoplasmic + 21 tRNA(Tyr), cytoplasmic + 39 tRNA(Ala), cytoplasmic + 28 tRNA(Asn), cytoplasmic + 9 tRNA(Gln), cytoplasmic + 33 tRNA(Gly), cytoplasmic + 29 tRNA(Lys), cytoplasmic + 16 tRNA(Phe), cytoplasmic + 25 tRNA(Pro), cytoplasmic + 47 tRNA(Ser), cytoplasmic + 48 tRNA(Thr), cytoplasmic + 40 tRNA(Asp), cytoplasmic + KLMA 30505 peptide + 25 s_1583 + 28 s_1591  (cytoplasm)

15162. r_KLMA_30509_peptide_translation
   1109 ATP + 2218 H2O + 1109 GTP + 47 Val-tRNA(Val) + 35 Ile-tRNA(Ile) + 55 Leu-tRNA(Leu) + 14 Trp-tRNA(Trp) + 14 Met-tRNA(Met) + 17 Cys-tRNA(Cys) + 9 His-tRNA(His) + 19 Tyr-tRNA(Tyr) + 50 Ala-tRNA(Ala) + 25 Asn-tRNA(Asn) + 8 Gln-tRNA(Gln) + 45 Gly-tRNA(Gly) + 22 Lys-tRNA(Lys) + 43 Phe-tRNA(Phe) + 17 Pro-tRNA(Pro) + 55 Ser-tRNA(Ser) + 34 Thr-tRNA(Thr) + 12 Asp-tRNA(Asp) + 12 s_0428 + 21 s_0748 -> 2218 H+ + 1109 ADP + 2218 phosphate + 1109 GDP + 47 tRNA(Val), cytoplasmic + 35 tRNA(Ile), cytoplasmic + 55 tRNA(Leu), cytoplasmic + 14 tRNA(Trp), cytoplasmic + 14 tRNA(Met), cytoplasmic + 17 tRNA(Cys), cytoplasmic + 9 tRNA(His), cytoplasmic + 19 tRNA(Tyr), cytoplasmic + 50 tRNA(Ala), cytoplasmic + 25 tRNA(Asn), cytoplasmic + 8 tRNA(Gln), cytoplasmic + 45 tRNA(Gly), cytoplasmic + 22 tRNA(Lys), cytoplasmic + 43 tRNA(Phe), cytoplasmic + 17 tRNA(Pro), cytoplasmic + 55 tRNA(Ser), cytoplasmic + 34 tRNA(Thr), cytoplasmic + 12 tRNA(Asp), cytoplasmic + KLMA 30509 peptide + 12 s_1583 + 21 s_1591  (cytoplasm)

15163. r_KLMA_30523_peptide_translation
   377 ATP + 754 H2O + 377 GTP + 11 Val-tRNA(Val) + 16 Ile-tRNA(Ile) + 15 Leu-tRNA(Leu) + 2 Trp-tRNA(Trp) + 4 Met-tRNA(Met) + 2 Cys-tRNA(Cys) + 3 His-tRNA(His) + 9 Tyr-tRNA(Tyr) + 8 Ala-tRNA(Ala) + 9 Asn-tRNA(Asn) + 7 Gln-tRNA(Gln) + 13 Gly-tRNA(Gly) + 11 Lys-tRNA(Lys) + 7 Phe-tRNA(Phe) + 17 Pro-tRNA(Pro) + 9 Ser-tRNA(Ser) + 14 Thr-tRNA(Thr) + 13 Asp-tRNA(Asp) + 7 s_0428 + 11 s_0748 -> 754 H+ + 377 ADP + 754 phosphate + 377 GDP + 11 tRNA(Val), cytoplasmic + 16 tRNA(Ile), cytoplasmic + 15 tRNA(Leu), cytoplasmic + 2 tRNA(Trp), cytoplasmic + 4 tRNA(Met), cytoplasmic + 2 tRNA(Cys), cytoplasmic + 3 tRNA(His), cytoplasmic + 9 tRNA(Tyr), cytoplasmic + 8 tRNA(Ala), cytoplasmic + 9 tRNA(Asn), cytoplasmic + 7 tRNA(Gln), cytoplasmic + 13 tRNA(Gly), cytoplasmic + 11 tRNA(Lys), cytoplasmic + 7 tRNA(Phe), cytoplasmic + 17 tRNA(Pro), cytoplasmic + 9 tRNA(Ser), cytoplasmic + 14 tRNA(Thr), cytoplasmic + 13 tRNA(Asp), cytoplasmic + KLMA 30523 peptide + 7 s_1583 + 11 s_1591  (cytoplasm)

15164. r_KLMA_30526_peptide_translation
   657 ATP + 1314 H2O + 657 GTP + 20 Val-tRNA(Val) + 30 Ile-tRNA(Ile) + 38 Leu-tRNA(Leu) + 2 Trp-tRNA(Trp) + 6 Met-tRNA(Met) + 9 Cys-tRNA(Cys) + 4 His-tRNA(His) + 4 Tyr-tRNA(Tyr) + 17 Ala-tRNA(Ala) + 7 Asn-tRNA(Asn) + 7 Gln-tRNA(Gln) + 24 Gly-tRNA(Gly) + 24 Lys-tRNA(Lys) + 8 Phe-tRNA(Phe) + 14 Pro-tRNA(Pro) + 24 Ser-tRNA(Ser) + 19 Thr-tRNA(Thr) + 23 Asp-tRNA(Asp) + 20 s_0428 + 28 s_0748 -> 1314 H+ + 657 ADP + 1314 phosphate + 657 GDP + 20 tRNA(Val), cytoplasmic + 30 tRNA(Ile), cytoplasmic + 38 tRNA(Leu), cytoplasmic + 2 tRNA(Trp), cytoplasmic + 6 tRNA(Met), cytoplasmic + 9 tRNA(Cys), cytoplasmic + 4 tRNA(His), cytoplasmic + 4 tRNA(Tyr), cytoplasmic + 17 tRNA(Ala), cytoplasmic + 7 tRNA(Asn), cytoplasmic + 7 tRNA(Gln), cytoplasmic + 24 tRNA(Gly), cytoplasmic + 24 tRNA(Lys), cytoplasmic + 8 tRNA(Phe), cytoplasmic + 14 tRNA(Pro), cytoplasmic + 24 tRNA(Ser), cytoplasmic + 19 tRNA(Thr), cytoplasmic + 23 tRNA(Asp), cytoplasmic + KLMA 30526 peptide + 20 s_1583 + 28 s_1591  (cytoplasm)

15165. r_KLMA_30527_peptide_translation
   1413 ATP + 2826 H2O + 1413 GTP + 53 Val-tRNA(Val) + 48 Ile-tRNA(Ile) + 60 Leu-tRNA(Leu) + 9 Trp-tRNA(Trp) + 13 Met-tRNA(Met) + 10 Cys-tRNA(Cys) + 11 His-tRNA(His) + 19 Tyr-tRNA(Tyr) + 63 Ala-tRNA(Ala) + 40 Asn-tRNA(Asn) + 22 Gln-tRNA(Gln) + 61 Gly-tRNA(Gly) + 49 Lys-tRNA(Lys) + 18 Phe-tRNA(Phe) + 34 Pro-tRNA(Pro) + 58 Ser-tRNA(Ser) + 38 Thr-tRNA(Thr) + 34 Asp-tRNA(Asp) + 22 s_0428 + 44 s_0748 -> 2826 H+ + 1413 ADP + 2826 phosphate + 1413 GDP + 53 tRNA(Val), cytoplasmic + 48 tRNA(Ile), cytoplasmic + 60 tRNA(Leu), cytoplasmic + 9 tRNA(Trp), cytoplasmic + 13 tRNA(Met), cytoplasmic + 10 tRNA(Cys), cytoplasmic + 11 tRNA(His), cytoplasmic + 19 tRNA(Tyr), cytoplasmic + 63 tRNA(Ala), cytoplasmic + 40 tRNA(Asn), cytoplasmic + 22 tRNA(Gln), cytoplasmic + 61 tRNA(Gly), cytoplasmic + 49 tRNA(Lys), cytoplasmic + 18 tRNA(Phe), cytoplasmic + 34 tRNA(Pro), cytoplasmic + 58 tRNA(Ser), cytoplasmic + 38 tRNA(Thr), cytoplasmic + 34 tRNA(Asp), cytoplasmic + KLMA 30527 peptide + 22 s_1583 + 44 s_1591  (cytoplasm)

15166. r_KLMA_30530_peptide_translation
   1145 ATP + 2290 H2O + 1145 GTP + 38 Val-tRNA(Val) + 30 Ile-tRNA(Ile) + 51 Leu-tRNA(Leu) + 5 Trp-tRNA(Trp) + 17 Met-tRNA(Met) + 6 Cys-tRNA(Cys) + 22 His-tRNA(His) + 17 Tyr-tRNA(Tyr) + 64 Ala-tRNA(Ala) + 27 Asn-tRNA(Asn) + 19 Gln-tRNA(Gln) + 40 Gly-tRNA(Gly) + 34 Lys-tRNA(Lys) + 18 Phe-tRNA(Phe) + 26 Pro-tRNA(Pro) + 45 Ser-tRNA(Ser) + 24 Thr-tRNA(Thr) + 30 Asp-tRNA(Asp) + 26 s_0428 + 33 s_0748 -> 2290 H+ + 1145 ADP + 2290 phosphate + 1145 GDP + 38 tRNA(Val), cytoplasmic + 30 tRNA(Ile), cytoplasmic + 51 tRNA(Leu), cytoplasmic + 5 tRNA(Trp), cytoplasmic + 17 tRNA(Met), cytoplasmic + 6 tRNA(Cys), cytoplasmic + 22 tRNA(His), cytoplasmic + 17 tRNA(Tyr), cytoplasmic + 64 tRNA(Ala), cytoplasmic + 27 tRNA(Asn), cytoplasmic + 19 tRNA(Gln), cytoplasmic + 40 tRNA(Gly), cytoplasmic + 34 tRNA(Lys), cytoplasmic + 18 tRNA(Phe), cytoplasmic + 26 tRNA(Pro), cytoplasmic + 45 tRNA(Ser), cytoplasmic + 24 tRNA(Thr), cytoplasmic + 30 tRNA(Asp), cytoplasmic + KLMA 30530 peptide + 26 s_1583 + 33 s_1591  (cytoplasm)

15167. r_KLMA_30539_peptide_translation
   1293 ATP + 2586 H2O + 1293 GTP + 47 Val-tRNA(Val) + 35 Ile-tRNA(Ile) + 85 Leu-tRNA(Leu) + 15 Trp-tRNA(Trp) + 15 Met-tRNA(Met) + 5 Cys-tRNA(Cys) + 16 His-tRNA(His) + 28 Tyr-tRNA(Tyr) + 31 Ala-tRNA(Ala) + 37 Asn-tRNA(Asn) + 23 Gln-tRNA(Gln) + 25 Gly-tRNA(Gly) + 32 Lys-tRNA(Lys) + 51 Phe-tRNA(Phe) + 18 Pro-tRNA(Pro) + 67 Ser-tRNA(Ser) + 23 Thr-tRNA(Thr) + 31 Asp-tRNA(Asp) + 26 s_0428 + 36 s_0748 -> 2586 H+ + 1293 ADP + 2586 phosphate + 1293 GDP + 47 tRNA(Val), cytoplasmic + 35 tRNA(Ile), cytoplasmic + 85 tRNA(Leu), cytoplasmic + 15 tRNA(Trp), cytoplasmic + 15 tRNA(Met), cytoplasmic + 5 tRNA(Cys), cytoplasmic + 16 tRNA(His), cytoplasmic + 28 tRNA(Tyr), cytoplasmic + 31 tRNA(Ala), cytoplasmic + 37 tRNA(Asn), cytoplasmic + 23 tRNA(Gln), cytoplasmic + 25 tRNA(Gly), cytoplasmic + 32 tRNA(Lys), cytoplasmic + 51 tRNA(Phe), cytoplasmic + 18 tRNA(Pro), cytoplasmic + 67 tRNA(Ser), cytoplasmic + 23 tRNA(Thr), cytoplasmic + 31 tRNA(Asp), cytoplasmic + KLMA 30539 peptide + 26 s_1583 + 36 s_1591  (cytoplasm)

15168. r_KLMA_30545_peptide_translation
   773 ATP + 1546 H2O + 773 GTP + 26 Val-tRNA(Val) + 27 Ile-tRNA(Ile) + 44 Leu-tRNA(Leu) + 10 Met-tRNA(Met) + 9 Cys-tRNA(Cys) + 7 His-tRNA(His) + 14 Tyr-tRNA(Tyr) + 18 Ala-tRNA(Ala) + 33 Asn-tRNA(Asn) + 20 Gln-tRNA(Gln) + 27 Gly-tRNA(Gly) + 27 Lys-tRNA(Lys) + 16 Phe-tRNA(Phe) + 13 Pro-tRNA(Pro) + 23 Ser-tRNA(Ser) + 20 Thr-tRNA(Thr) + 19 Asp-tRNA(Asp) + 11 s_0428 + 22 s_0748 -> 1546 H+ + 773 ADP + 1546 phosphate + 773 GDP + 26 tRNA(Val), cytoplasmic + 27 tRNA(Ile), cytoplasmic + 44 tRNA(Leu), cytoplasmic + 10 tRNA(Met), cytoplasmic + 9 tRNA(Cys), cytoplasmic + 7 tRNA(His), cytoplasmic + 14 tRNA(Tyr), cytoplasmic + 18 tRNA(Ala), cytoplasmic + 33 tRNA(Asn), cytoplasmic + 20 tRNA(Gln), cytoplasmic + 27 tRNA(Gly), cytoplasmic + 27 tRNA(Lys), cytoplasmic + 16 tRNA(Phe), cytoplasmic + 13 tRNA(Pro), cytoplasmic + 23 tRNA(Ser), cytoplasmic + 20 tRNA(Thr), cytoplasmic + 19 tRNA(Asp), cytoplasmic + KLMA 30545 peptide + 11 s_1583 + 22 s_1591  (cytoplasm)

15169. r_KLMA_30556_peptide_translation
   1137 ATP + 2274 H2O + 1137 GTP + 34 Val-tRNA(Val) + 38 Ile-tRNA(Ile) + 56 Leu-tRNA(Leu) + 10 Trp-tRNA(Trp) + 14 Met-tRNA(Met) + 8 Cys-tRNA(Cys) + 18 His-tRNA(His) + 20 Tyr-tRNA(Tyr) + 27 Ala-tRNA(Ala) + 37 Asn-tRNA(Asn) + 21 Gln-tRNA(Gln) + 35 Gly-tRNA(Gly) + 44 Lys-tRNA(Lys) + 29 Phe-tRNA(Phe) + 27 Pro-tRNA(Pro) + 33 Ser-tRNA(Ser) + 25 Thr-tRNA(Thr) + 33 Asp-tRNA(Asp) + 21 s_0428 + 38 s_0748 -> 2274 H+ + 1137 ADP + 2274 phosphate + 1137 GDP + 34 tRNA(Val), cytoplasmic + 38 tRNA(Ile), cytoplasmic + 56 tRNA(Leu), cytoplasmic + 10 tRNA(Trp), cytoplasmic + 14 tRNA(Met), cytoplasmic + 8 tRNA(Cys), cytoplasmic + 18 tRNA(His), cytoplasmic + 20 tRNA(Tyr), cytoplasmic + 27 tRNA(Ala), cytoplasmic + 37 tRNA(Asn), cytoplasmic + 21 tRNA(Gln), cytoplasmic + 35 tRNA(Gly), cytoplasmic + 44 tRNA(Lys), cytoplasmic + 29 tRNA(Phe), cytoplasmic + 27 tRNA(Pro), cytoplasmic + 33 tRNA(Ser), cytoplasmic + 25 tRNA(Thr), cytoplasmic + 33 tRNA(Asp), cytoplasmic + KLMA 30556 peptide + 21 s_1583 + 38 s_1591  (cytoplasm)

15170. r_KLMA_30557_peptide_translation
   729 ATP + 1458 H2O + 729 GTP + 23 Val-tRNA(Val) + 25 Ile-tRNA(Ile) + 29 Leu-tRNA(Leu) + 6 Trp-tRNA(Trp) + 10 Met-tRNA(Met) + 13 Cys-tRNA(Cys) + 9 His-tRNA(His) + 17 Tyr-tRNA(Tyr) + 10 Ala-tRNA(Ala) + 18 Asn-tRNA(Asn) + 14 Gln-tRNA(Gln) + 12 Gly-tRNA(Gly) + 29 Lys-tRNA(Lys) + 24 Phe-tRNA(Phe) + 12 Pro-tRNA(Pro) + 26 Ser-tRNA(Ser) + 22 Thr-tRNA(Thr) + 27 Asp-tRNA(Asp) + 10 s_0428 + 28 s_0748 -> 1458 H+ + 729 ADP + 1458 phosphate + 729 GDP + 23 tRNA(Val), cytoplasmic + 25 tRNA(Ile), cytoplasmic + 29 tRNA(Leu), cytoplasmic + 6 tRNA(Trp), cytoplasmic + 10 tRNA(Met), cytoplasmic + 13 tRNA(Cys), cytoplasmic + 9 tRNA(His), cytoplasmic + 17 tRNA(Tyr), cytoplasmic + 10 tRNA(Ala), cytoplasmic + 18 tRNA(Asn), cytoplasmic + 14 tRNA(Gln), cytoplasmic + 12 tRNA(Gly), cytoplasmic + 29 tRNA(Lys), cytoplasmic + 24 tRNA(Phe), cytoplasmic + 12 tRNA(Pro), cytoplasmic + 26 tRNA(Ser), cytoplasmic + 22 tRNA(Thr), cytoplasmic + 27 tRNA(Asp), cytoplasmic + KLMA 30557 peptide + 10 s_1583 + 28 s_1591  (cytoplasm)

15171. r_KLMA_30562_peptide_translation
   595 ATP + 1190 H2O + 595 GTP + 26 Val-tRNA(Val) + 13 Ile-tRNA(Ile) + 34 Leu-tRNA(Leu) + 8 Trp-tRNA(Trp) + 5 Met-tRNA(Met) + Cys-tRNA(Cys) + 12 His-tRNA(His) + 9 Tyr-tRNA(Tyr) + 7 Ala-tRNA(Ala) + 11 Asn-tRNA(Asn) + 10 Gln-tRNA(Gln) + 17 Gly-tRNA(Gly) + 27 Lys-tRNA(Lys) + 12 Phe-tRNA(Phe) + 19 Pro-tRNA(Pro) + 18 Ser-tRNA(Ser) + 18 Thr-tRNA(Thr) + 16 Asp-tRNA(Asp) + 5 s_0428 + 29 s_0748 -> 1190 H+ + 595 ADP + 1190 phosphate + 595 GDP + 26 tRNA(Val), cytoplasmic + 13 tRNA(Ile), cytoplasmic + 34 tRNA(Leu), cytoplasmic + 8 tRNA(Trp), cytoplasmic + 5 tRNA(Met), cytoplasmic + tRNA(Cys), cytoplasmic + 12 tRNA(His), cytoplasmic + 9 tRNA(Tyr), cytoplasmic + 7 tRNA(Ala), cytoplasmic + 11 tRNA(Asn), cytoplasmic + 10 tRNA(Gln), cytoplasmic + 17 tRNA(Gly), cytoplasmic + 27 tRNA(Lys), cytoplasmic + 12 tRNA(Phe), cytoplasmic + 19 tRNA(Pro), cytoplasmic + 18 tRNA(Ser), cytoplasmic + 18 tRNA(Thr), cytoplasmic + 16 tRNA(Asp), cytoplasmic + KLMA 30562 peptide + 5 s_1583 + 29 s_1591  (cytoplasm)